One subsystem of AGORA2 Campylobacter coli 90 3, a genome-scale metabolic model of Campylobacter coli 90 3, version 2.01: 8 reactions and 10 genes.

- Fe2+ + Protoporphyrin -> 2 proton + Protoheme in the cytosol. Ferrochelatase, Cytosol, encoded by CCO10_RS08915. MetaNetX MNXR70157.
- L-Glutamate 1-semialdehyde <-> 5-Amino-4-oxopentanoate in the cytosol. glutamate-1-semialdehyde aminotransferase (EC 5.4.3.8), encoded by CCO10_RS04975. MetaNetX MNXR2422.
- 2 5-Amino-4-oxopentanoate -> 2 Water + proton + Porphobilinogen in the cytosol. Porphobilinogen Synthase (EC 4.2.1.24), encoded by CCO10_RS01215. Rhea 24067; KEGG R00036; MetaNetX MNXR103095.
- Water + 4 Porphobilinogen -> Hydroxymethylbilane + 4 Ammonium in the cytosol. Hydroxymethylbilane Synthase (EC 2.5.1.61, 4.3.1.8), encoded by CCO10_RS09115. Rhea 13188; KEGG R00084; MetaNetX MNXR100658.
- Hydroxymethylbilane -> Water + Uroporphyrinogen III in the cytosol. Uroporphyrinogen-Iii Synthase (EC 4.2.1.75), encoded by CCO10_RS06995 or (CCO10_RS07420 or WP_002782048.1 or WP_002783849.1). KEGG R03165; MetaNetX MNXR105139.
- 4 proton + Uroporphyrinogen III -> 4 Carbon dioxide + Coproporphyrinogen III in the cytosol. Uroporphyrinogen Decarboxylase (Uroporphyrinogen Iii) (EC 4.1.1.37), encoded by CCO10_RS05580. KEGG R03197; MetaNetX MNXR105140.
- Coproporphyrinogen III + 2 proton + O2 -> 2 Carbon dioxide + 2 Water + Protoporphyrinogen IX in the cytosol. Coproporphyrinogen Oxidase (O2 Required) (EC 1.3.3.3), encoded by CCO10_RS05390. Rhea 18260; KEGG R03220; MetaNetX MNXR96880.
- UroporphyrinogenI + 4 proton -> 4 Carbon dioxide + Coproporphyrinogen I in the cytosol. uroporphyrinogen decarboxylase (uroporphyrinogen I) (EC 4.1.1.37), encoded by CCO10_RS05580. MetaNetX MNXR5289.

Genes: CCO10_RS05390, CCO10_RS08915, CCO10_RS04975, CCO10_RS09115, CCO10_RS01215, CCO10_RS06995, CCO10_RS07420, WP_002782048.1, WP_002783849.1, CCO10_RS05580

Subsystem: Heme synthesis